# Cardiolipin Biosynthesis CL(20:5(5Z,8Z,11Z,14Z,17Z)/20:4(5Z,8Z,11Z,14Z)/18:2(9Z,12Z)/20:4(5Z,8Z,11Z,14Z)) (SMP0250736)

Organism: Homo sapiens
Category: Metabolite Pathway / Metabolic

## Reactions among these elements
1. Dihydroxyacetone phosphate + NADH => Glycerol 3-phosphate + NAD; catalysed by Glycerol-3-phosphate dehydrogenase [NAD(+)], cytoplasmic (GPD1)
2. Eicosapentaenoyl-CoA + Glycerol 3-phosphate => Coenzyme A + LysoPA(20:5(5Z,8Z,11Z,14Z,17Z)/0:0); catalysed by Glycerol-3-phosphate acyltransferase (GPAM)

## Proteins
Glycerol-3-phosphate dehydrogenase [NAD(+)], cytoplasmic (GPD1, P21695); 1-Acyl-sn-glycerol-3-phosphate acyltransferase epsilon (AGPAT5, Q9NUQ2); Phosphatidate cytidylyltransferase 2 (CDS2, O95674); CDP-diacylglycerol--glycerol-3-phosphate 3-phosphatidyltransferase, mitochondrial (PGS1, Q32NB8); Phosphatidylglycerophosphatase and protein-tyrosine phosphatase 1 (PTPMT1, Q8WUK0); Cardiolipin synthase (CRLS1, Q9UJA2); Glycerol-3-phosphate acyltransferase

## Genes in the diagram
GPAM

## Metabolites
Arachidonyl-CoA; CDP-DG(18:2(9Z,12Z)/20:4(5Z,8Z,11Z,14Z)); Coenzyme A; Cytidine monophosphate; Cytidine triphosphate; Dihydroxyacetone phosphate; Eicosapentaenoyl-CoA; Glycerol 3-phosphate; Hydrogen Ion; LysoPA(20:5(5Z,8Z,11Z,14Z,17Z)/0:0); NAD; NADH; PA(20:5(5Z,8Z,11Z,14Z,17Z)/20:4(5Z,8Z,11Z,14Z)); PG(16:0/16:0); Phosphate; Pyrophosphate; Water

## Summary
Cardiolipin (CL) is an important component of the inner mitochondrial membrane where it constitutes about 20% of the total lipid composition. It is essential for the optimal function of numerous enzymes that are involved in mitochondrial energy metabolism (Wikipedia). Cardiolipin biosynthesis occurs mainly in the mitochondria, but there also exists an alternative synthesis route for CDP-diacylglycerol that takes place in the endoplasmic reticulum. This second route may supplement this pathway. All membrane-localized enzymes are coloured dark green in the image. First, dihydroxyacetone phosphate (or glycerone phosphate) from glycolysis is used by the cytosolic enzyme glycerol-3-phosphate dehydrogenase [NAD(+)] to synthesize sn-glycerol 3-phosphate. Second, the mitochondrial outer membrane enzyme glycerol-3-phosphate acyltransferase esterifies an acyl-group to the sn-1 position of sn-glycerol 3-phosphate to form 1-acyl-sn-glycerol 3-phosphate (lysophosphatidic acid or LPA). Third, the enzyme 1-acyl-sn-glycerol-3-phosphate acyltransferase converts LPA into phosphatidic acid (PA or 1,2-diacyl-sn-glycerol 3-phosphate) by esterifying an acyl-group to the sn-2 position of the glycerol backbone. PA is then transferred to the inner mitochondrial membrane to continue cardiolipin synthesis. Fourth, magnesium-dependent phosphatidate cytidylyltransferase catalyzes the conversion of PA into CDP-diacylglycerol. Fifth, CDP-diacylglycerol--glycerol-3-phosphate 3-phosphatidyltransferase synthesizes phosphatidylglycerophosphate (PGP). Sixth, phosphatidylglycerophosphatase and protein-tyrosine phosphatase dephosphorylates PGP to form phosphatidylglycerol (PG). Last, cardiolipin synthase catalyzes the synthesis of cardiolipin by transferring a phosphatidyl group from a second CDP-diacylglycerol to PG. It requires a divalent metal cation cofactor.

## References
PMID 16678169, PMID 21173190, PMID 22409430, PMID 18238778, PMID 16460752, PMID 24549054, PMID 7772607, PMID 14702039, PMID 17974005